# Quorum sensing - Brachyspira hyodysenteriae JR80
KEGG pathway bhyj02024
Organism: Brachyspira hyodysenteriae JR80 (Prokaryotes > Bacteria > Spirochaetota > Brachyspira)
Derived from the reference map by orthology, which does not show that the pathway is active here.
Only part of this genome's gene assignments is listed here.
Class: Cellular Processes > Cellular community - prokaryotes

Quorum sensing (QS) is a regulatory system that allows bacteria to share information about cell density and adjust gene expression accordingly. All QS bacteria produce and release chemical signal molecules called autoinducers (AIs) that increase in concentration as a function of cell density. The most commonly studied AIs belong to one of the following three categories: acylated homoserine lactones, also referred to as AI-1, used by Gram-negative bacteria; peptide signals, used by Gram-positive bacteria; and AI-2, used by both Gram-negative and Gram-positive bacteria. QS can be divided into at least 4 steps: production of AIs by the bacterial cell; release of AIs, either actively or passively, into the surrounding environment; recognition of AIs by specific receptors; and leading to changes in gene regulation once they exceed a threshold concentration. The processes controlled by QS include virulence, competence, conjugation, antibiotic production, motility, sporulation, and biofilm formation.

## Genes
- secA (JR80WH_000639): preprotein translocase subunit SecA [K03070; EC 7.4.2.8]
- secE (JR80WH_002130): preprotein translocase subunit SecE [K03073]
- secY (JR80WH_001961): preprotein translocase subunit SecY [K03076]
- ftsY (JR80WH_000570): fused signal recognition particle receptor [K03110]
- yajC (JR80WH_001147): preprotein translocase subunit YajC [K03210]
- yidC (JR80WH_001302): YidC/Oxa1 family membrane protein insertase [K03217]
- ribD (JR80WH_001846): diaminohydroxyphosphoribosylaminopyrimidine deaminase / 5-amino-6-(5-phosphoribosylamino)uracil reductase [K11752; EC 3.5.4.26, 1.1.1.193]
- JR80WH_000517: peptide ABC transporter substrate-binding protein [K15580]
- JR80WH_000885: peptide ABC transporter substrate-binding protein [K15580]
- JR80WH_001574: peptide ABC transporter substrate-binding protein [K15580]
- JR80WH_002333: ABC transporter ATP-binding protein [K15583]
